Phenylpropanoid biosynthesis in Escherichia coli O55:H7 str. RM12579
Subsystem of Path2Models BMID000000142250, a genome-scale metabolic model of Escherichia coli O55:H7 str. RM12579. It holds 4 reactions and 2 genes.
The model assigns no subsystems; reactions are grouped by the KEGG pathway of their KEGG reaction, so a group may be only a fragment of its pathway. Arrows are two-way because the pipeline did not curate directions.

1. Donor:hydrogen-peroxide oxidoreductase (MNXR15520_i), EC 1.11.1.21, 1.11.1.7
   4-hydroxycinnamyl alcohol <-> p-hydroxyphenyl lignin  (intracellular)
   Genes: ECO55CA74_22800

2. Donor:hydrogen-peroxide oxidoreductase (MNXR15083_i), EC 1.11.1.21, 1.11.1.7
   coniferol <-> guaiacyl lignin  (intracellular)
   Genes: ECO55CA74_22800

3. Donor:hydrogen-peroxide oxidoreductase (MNXR35951_i), EC 1.11.1.21, 1.11.1.7
   sinapyl alcohol <-> syringal lignin  (intracellular)
   Genes: ECO55CA74_22800

4. beta-D-Glucosyl-2-coumarinate glucohydrolase (MNXR942_i), EC 3.2.1.21
   H2O + cis-beta-D-glucosyl-2-hydroxycinnamate <-> cis-2-coumarate + D-glucopyranose  (intracellular)
   Genes: ECO55CA74_13200